Reactions with no subsystem in Saccharomyces cerevisiae S288C (part 72 of 132)
Subsystem of modelSCE_PH20 (edkerk/pcSecYeastSpecies), a genome-scale metabolic model of Saccharomyces cerevisiae S288C. It holds 21264 reactions and 874 genes.

reaction | equation | compartment | EC | gene rule | PMID
r_4318_rvs_complex_formation | YOL157C_folding -> r_4318_rvs_complex | cytoplasm | - | - | -
r_4319_fwd_complex_formation | YOL157C_folding -> r_4319_fwd_complex | cytoplasm | - | - | -
r_4319_rvs_complex_formation | YOL157C_folding -> r_4319_rvs_complex | cytoplasm | - | - | -
r_4326_1_fwd_complex_formation | YOR251C_folding -> r_4326_1_fwd_complex | cytoplasm | - | - | -
r_4326_1_rvs_complex_formation | YOR251C_folding -> r_4326_1_rvs_complex | cytoplasm | - | - | -
r_4330_fwd_complex_formation | YPR127W_folding -> r_4330_fwd_complex | cytoplasm | - | - | -
r_4330_rvs_complex_formation | YPR127W_folding -> r_4330_rvs_complex | cytoplasm | - | - | -
r_4333_1_fwd_complex_formation | YHR201C_folding -> r_4333_1_fwd_complex | cytoplasm | - | - | -
r_4333_1_rvs_complex_formation | YHR201C_folding -> r_4333_1_rvs_complex | cytoplasm | - | - | -
r_4336_fwd_complex_formation | 2 YLR351C_folding -> r_4336_fwd_complex | cytoplasm | - | - | -
r_4336_rvs_complex_formation | 2 YLR351C_folding -> r_4336_rvs_complex | cytoplasm | - | - | -
r_4338_fwd_complex_formation | YOL157C_folding -> r_4338_fwd_complex | cytoplasm | - | - | -
r_4338_rvs_complex_formation | YOL157C_folding -> r_4338_rvs_complex | cytoplasm | - | - | -
r_4340_fwd_complex_formation | YEL066W_folding -> r_4340_fwd_complex | cytoplasm | - | - | -
r_4340_rvs_complex_formation | YEL066W_folding -> r_4340_rvs_complex | cytoplasm | - | - | -
r_4403_1_complex_formation | YHR201C_folding -> r_4403_1_complex | cytoplasm | - | - | -
r_4435_1_complex_formation | YIL053W_folding -> r_4435_1_complex | cytoplasm | - | - | -
r_4435_2_complex_formation | YER062C_folding -> r_4435_2_complex | cytoplasm | - | - | -
r_4484_1_fwd_complex_formation | YJR130C_folding -> r_4484_1_fwd_complex | cytoplasm | - | - | -
r_4484_1_rvs_complex_formation | YJR130C_folding -> r_4484_1_rvs_complex | cytoplasm | - | - | -
r_4484_2_fwd_complex_formation | YLL058W_folding -> r_4484_2_fwd_complex | cytoplasm | - | - | -
r_4484_2_rvs_complex_formation | YLL058W_folding -> r_4484_2_rvs_complex | cytoplasm | - | - | -
YBR110W_co_translation_TC_sec_SRPC_complex: YBR110W signal peptide recognition | YBR110W_peptide -> YBR110W_translocate_1 | cytoplasm | - | - | -
YBR110W_co_translation_TC_sec_SRC_complex: YBR110W signal peptide recognition | YBR110W_translocate_1 -> YBR110W_translocate_2 | cytoplasm | - | - | -
YBR110W_co_translation_TC_sec_SEC61C_complex: Biding of YBR110W-SRPC-SRC to the translocator SEC61C SRCPC and SRC dissociation | 2 H2O + 2 GTP + YBR110W_translocate_2 -> H+ + 2 phosphate + 2 GDP + YBR110W_translocate_3 | cytoplasm | - | - | -
YBR110W_co_translation_TC_sec_SSH1C_complex: Biding of YBR110W-SRPC-SRC to the translocator SEC61C alternative SRCPC and SRC dissociation | 2 H2O + 2 GTP + YBR110W_translocate_2 -> H+ + 2 phosphate + 2 GDP + YBR110W_translocate_3 | cytoplasm | - | - | -
YBR115C_folding_c: YBR115C folding into c | YBR115C_peptide -> YBR115C_folding | cytoplasm | - | - | -
YBR115C_misfold_c: YBR115C Misfolding | YBR115C_folding -> YBR115C_misfolding | cytoplasm | - | - | -
YBR115C_degradation_misfolding_c: YBR115C Misfolding | YBR115C_misfolding -> YBR115C_subunit | cytoplasm | - | - | -
r_YBR115C_subunit_degradation | 1809 H2O + 1809 ATP + YBR115C_subunit -> 1809 H+ + 1809 phosphate + 75 L-glutamate + 22 L-methionine + 91 L-alanine + 42 L-glutamine + 1809 ADP + 97 L-aspartate + 90 L-glycine + 61 L-arginine + 80 L-asparagine + 95 L-serine + 14 L-cysteine + 26 L-histidine + 81 L-isoleucine + 74 L-proline + 86 L-threonine + 18 L-tryptophan + 51 L-tyrosine + 142 L-leucine + 86 L-lysine + 61 L-phenylalanine + 101 L-valine | cytoplasm | - | - | -
YBR121C_folding_c: YBR121C folding into c | YBR121C_peptide -> YBR121C_folding | cytoplasm | - | - | -
YBR121C_misfold_c: YBR121C Misfolding | YBR121C_folding -> YBR121C_misfolding | cytoplasm | - | - | -
YBR121C_degradation_misfolding_c: YBR121C Misfolding | YBR121C_misfolding -> YBR121C_subunit | cytoplasm | - | - | -
r_YBR121C_subunit_degradation | 867 H2O + 867 ATP + YBR121C_subunit -> 867 H+ + 867 phosphate + 61 L-glutamate + 13 L-methionine + 49 L-alanine + 16 L-glutamine + 867 ADP + 49 L-aspartate + 41 L-glycine + 36 L-arginine + 23 L-asparagine + 39 L-serine + 6 L-cysteine + 13 L-histidine + 37 L-isoleucine + 30 L-proline + 30 L-threonine + 7 L-tryptophan + 18 L-tyrosine + 56 L-leucine + 60 L-lysine + 33 L-phenylalanine + 51 L-valine | cytoplasm | - | - | -
YBR126C_folding_c: YBR126C folding into c | YBR126C_peptide -> YBR126C_folding | cytoplasm | - | - | -
YBR126C_misfold_c: YBR126C Misfolding | YBR126C_folding -> YBR126C_misfolding | cytoplasm | - | - | -
YBR126C_degradation_misfolding_c: YBR126C Misfolding | YBR126C_misfolding -> YBR126C_subunit | cytoplasm | - | - | -
r_YBR126C_subunit_degradation | 643 H2O + 643 ATP + YBR126C_subunit -> 643 H+ + 643 phosphate + 35 L-glutamate + 9 L-methionine + 23 L-alanine + 18 L-glutamine + 643 ADP + 24 L-aspartate + 31 L-glycine + 15 L-arginine + 30 L-asparagine + 39 L-serine + 4 L-cysteine + 15 L-histidine + 30 L-isoleucine + 19 L-proline + 26 L-threonine + 10 L-tryptophan + 21 L-tyrosine + 46 L-leucine + 32 L-lysine + 24 L-phenylalanine + 45 L-valine | cytoplasm | - | - | -
YBR127C_Post_translation_PSTA_sec_RAC_complex | YBR127C_peptide -> YBR127C_translocate_1 | cytoplasm | - | - | -
YBR127C_Post_translation_PSTA_sec_Ssa1_Ydj1_Snl1_complex | H2O + ATP + YBR127C_translocate_1 -> H+ + phosphate + ADP + YBR127C_translocate_2 | cytoplasm | - | - | -
YBR127C_Post_translation_PSTA_sec_SEC61SEC63C_complex | YBR127C_translocate_2 -> YBR127C_translocate_3 | cytoplasm | - | - | -
YBR132C_Post_translation_PSTA_sec_RAC_complex | YBR132C_peptide -> YBR132C_translocate_1 | cytoplasm | - | - | -
YBR132C_Post_translation_PSTA_sec_Ssa1_Ydj1_Snl1_complex | H2O + ATP + YBR132C_translocate_1 -> H+ + phosphate + ADP + YBR132C_translocate_2 | cytoplasm | - | - | -
YBR132C_Post_translation_PSTA_sec_SEC61SEC63C_complex | YBR132C_translocate_2 -> YBR132C_translocate_3 | cytoplasm | - | - | -
YBR149W_folding_c: YBR149W folding into c | YBR149W_peptide -> YBR149W_folding | cytoplasm | - | - | -
YBR149W_misfold_c: YBR149W Misfolding | YBR149W_folding -> YBR149W_misfolding | cytoplasm | - | - | -
YBR149W_degradation_misfolding_c: YBR149W Misfolding | YBR149W_misfolding -> YBR149W_subunit | cytoplasm | - | - | -
r_YBR149W_subunit_degradation | 447 H2O + 447 ATP + YBR149W_subunit -> 447 H+ + 447 phosphate + 29 L-glutamate + 6 L-methionine + 21 L-alanine + 7 L-glutamine + 447 ADP + 19 L-aspartate + 19 L-glycine + 13 L-arginine + 17 L-asparagine + 20 L-serine + 3 L-cysteine + 10 L-histidine + 24 L-isoleucine + 21 L-proline + 19 L-threonine + 4 L-tryptophan + 14 L-tyrosine + 40 L-leucine + 26 L-lysine + 12 L-phenylalanine + 21 L-valine | cytoplasm | - | - | -
YBR153W_folding_c: YBR153W folding into c | YBR153W_peptide -> YBR153W_folding | cytoplasm | - | - | -
YBR153W_misfold_c: YBR153W Misfolding | YBR153W_folding -> YBR153W_misfolding | cytoplasm | - | - | -
YBR153W_degradation_misfolding_c: YBR153W Misfolding | YBR153W_misfolding -> YBR153W_subunit | cytoplasm | - | - | -
r_YBR153W_subunit_degradation | 317 H2O + 317 ATP + YBR153W_subunit -> 317 H+ + 317 phosphate + 11 L-glutamate + 6 L-methionine + 10 L-alanine + 10 L-glutamine + 317 ADP + 15 L-aspartate + 16 L-glycine + 10 L-arginine + 12 L-asparagine + 16 L-serine + 4 L-cysteine + 6 L-histidine + 20 L-isoleucine + 17 L-proline + 20 L-threonine + 5 L-tryptophan + 4 L-tyrosine + 23 L-leucine + 14 L-lysine + 7 L-phenylalanine + 19 L-valine | cytoplasm | - | - | -
YBR159W_co_translation_TC_sec_SRPC_complex: YBR159W signal peptide recognition | YBR159W_peptide -> YBR159W_translocate_1 | cytoplasm | - | - | -
YBR159W_co_translation_TC_sec_SRC_complex: YBR159W signal peptide recognition | YBR159W_translocate_1 -> YBR159W_translocate_2 | cytoplasm | - | - | -
YBR159W_co_translation_TC_sec_SEC61C_complex: Biding of YBR159W-SRPC-SRC to the translocator SEC61C SRCPC and SRC dissociation | 2 H2O + 2 GTP + YBR159W_translocate_2 -> H+ + 2 phosphate + 2 GDP + YBR159W_translocate_3 | cytoplasm | - | - | -
YBR159W_co_translation_TC_sec_SSH1C_complex: Biding of YBR159W-SRPC-SRC to the translocator SEC61C alternative SRCPC and SRC dissociation | 2 H2O + 2 GTP + YBR159W_translocate_2 -> H+ + 2 phosphate + 2 GDP + YBR159W_translocate_3 | cytoplasm | - | - | -
YBR161W_co_translation_TC_sec_SRPC_complex: YBR161W signal peptide recognition | YBR161W_peptide -> YBR161W_translocate_1 | cytoplasm | - | - | -
YBR161W_co_translation_TC_sec_SRC_complex: YBR161W signal peptide recognition | YBR161W_translocate_1 -> YBR161W_translocate_2 | cytoplasm | - | - | -
YBR161W_co_translation_TC_sec_SEC61C_complex: Biding of YBR161W-SRPC-SRC to the translocator SEC61C SRCPC and SRC dissociation | 2 H2O + 2 GTP + YBR161W_translocate_2 -> H+ + 2 phosphate + 2 GDP + YBR161W_translocate_3 | cytoplasm | - | - | -
YBR161W_co_translation_TC_sec_SSH1C_complex: Biding of YBR161W-SRPC-SRC to the translocator SEC61C alternative SRCPC and SRC dissociation | 2 H2O + 2 GTP + YBR161W_translocate_2 -> H+ + 2 phosphate + 2 GDP + YBR161W_translocate_3 | cytoplasm | - | - | -
YBR166C_folding_c: YBR166C folding into c | YBR166C_peptide -> YBR166C_folding | cytoplasm | - | - | -
YBR166C_misfold_c: YBR166C Misfolding | YBR166C_folding -> YBR166C_misfolding | cytoplasm | - | - | -
YBR166C_degradation_misfolding_c: YBR166C Misfolding | YBR166C_misfolding -> YBR166C_subunit | cytoplasm | - | - | -
r_YBR166C_subunit_degradation | 587 H2O + 587 ATP + YBR166C_subunit -> 587 H+ + 587 phosphate + 29 L-glutamate + 9 L-methionine + 29 L-alanine + 17 L-glutamine + 587 ADP + 23 L-aspartate + 25 L-glycine + 9 L-arginine + 20 L-asparagine + 42 L-serine + 7 L-cysteine + 13 L-histidine + 37 L-isoleucine + 15 L-proline + 22 L-threonine + 8 L-tryptophan + 20 L-tyrosine + 43 L-leucine + 37 L-lysine + 20 L-phenylalanine + 28 L-valine | cytoplasm | - | - | -
YBR183W_Post_translation_PSTA_sec_RAC_complex | YBR183W_peptide -> YBR183W_translocate_1 | cytoplasm | - | - | -
YBR183W_Post_translation_PSTA_sec_Ssa1_Ydj1_Snl1_complex | H2O + ATP + YBR183W_translocate_1 -> H+ + phosphate + ADP + YBR183W_translocate_2 | cytoplasm | - | - | -
YBR183W_Post_translation_PSTA_sec_SEC61SEC63C_complex | YBR183W_translocate_2 -> YBR183W_translocate_3 | cytoplasm | - | - | -
YBR196C_folding_c: YBR196C folding into c | YBR196C_peptide -> YBR196C_folding | cytoplasm | - | - | -
YBR196C_misfold_c: YBR196C Misfolding | YBR196C_folding -> YBR196C_misfolding | cytoplasm | - | - | -
YBR196C_degradation_misfolding_c: YBR196C Misfolding | YBR196C_misfolding -> YBR196C_subunit | cytoplasm | - | - | -
r_YBR196C_subunit_degradation | 720 H2O + 720 ATP + YBR196C_subunit -> 720 H+ + 720 phosphate + 35 L-glutamate + 11 L-methionine + 48 L-alanine + 20 L-glutamine + 720 ADP + 25 L-aspartate + 41 L-glycine + 10 L-arginine + 37 L-asparagine + 38 L-serine + 18 L-histidine + 30 L-isoleucine + 16 L-proline + 42 L-threonine + 9 L-tryptophan + 16 L-tyrosine + 47 L-leucine + 40 L-lysine + 34 L-phenylalanine + 38 L-valine | cytoplasm | - | - | -
YBR199W_co_translation_TC_sec_SRPC_complex: YBR199W signal peptide recognition | YBR199W_peptide -> YBR199W_translocate_1 | cytoplasm | - | - | -
YBR199W_co_translation_TC_sec_SRC_complex: YBR199W signal peptide recognition | YBR199W_translocate_1 -> YBR199W_translocate_2 | cytoplasm | - | - | -
YBR199W_co_translation_TC_sec_SEC61C_complex: Biding of YBR199W-SRPC-SRC to the translocator SEC61C SRCPC and SRC dissociation | 2 H2O + 2 GTP + YBR199W_translocate_2 -> H+ + 2 phosphate + 2 GDP + YBR199W_translocate_3 | cytoplasm | - | - | -
YBR199W_co_translation_TC_sec_SSH1C_complex: Biding of YBR199W-SRPC-SRC to the translocator SEC61C alternative SRCPC and SRC dissociation | 2 H2O + 2 GTP + YBR199W_translocate_2 -> H+ + 2 phosphate + 2 GDP + YBR199W_translocate_3 | cytoplasm | - | - | -
YBR205W_folding_c: YBR205W folding into c | YBR205W_peptide -> YBR205W_folding | cytoplasm | - | - | -
YBR205W_misfold_c: YBR205W Misfolding | YBR205W_folding -> YBR205W_misfolding | cytoplasm | - | - | -
YBR205W_degradation_misfolding_c: YBR205W Misfolding | YBR205W_misfolding -> YBR205W_subunit | cytoplasm | - | - | -
r_YBR205W_subunit_degradation | 525 H2O + 525 ATP + YBR205W_subunit -> 525 H+ + 525 phosphate + 18 L-glutamate + 10 L-methionine + 12 L-alanine + 8 L-glutamine + 525 ADP + 30 L-aspartate + 22 L-glycine + 20 L-arginine + 15 L-asparagine + 35 L-serine + 7 L-cysteine + 14 L-histidine + 27 L-isoleucine + 20 L-proline + 18 L-threonine + 11 L-tryptophan + 19 L-tyrosine + 29 L-leucine + 36 L-lysine + 34 L-phenylalanine + 20 L-valine | cytoplasm | - | - | -
YBR208C_folding_c: YBR208C folding into c | YBR208C_peptide -> YBR208C_folding | cytoplasm | - | - | -
YBR208C_misfold_c: YBR208C Misfolding | YBR208C_folding -> YBR208C_misfolding | cytoplasm | - | - | -
YBR208C_degradation_misfolding_c: YBR208C Misfolding | YBR208C_misfolding -> YBR208C_subunit | cytoplasm | - | - | -
r_YBR208C_subunit_degradation | 2385 H2O + 2385 ATP + YBR208C_subunit -> 2385 H+ + 2385 phosphate + 127 L-glutamate + 27 L-methionine + 127 L-alanine + 60 L-glutamine + 2385 ADP + 97 L-aspartate + 144 L-glycine + 74 L-arginine + 82 L-asparagine + 144 L-serine + 31 L-cysteine + 23 L-histidine + 127 L-isoleucine + 102 L-proline + 95 L-threonine + 22 L-tryptophan + 65 L-tyrosine + 156 L-leucine + 117 L-lysine + 72 L-phenylalanine + 144 L-valine | cytoplasm | - | - | -
YBR213W_folding_c: YBR213W folding into c | YBR213W_peptide -> YBR213W_folding | cytoplasm | - | - | -
YBR213W_misfold_c: YBR213W Misfolding | YBR213W_folding -> YBR213W_misfolding | cytoplasm | - | - | -
YBR213W_degradation_misfolding_c: YBR213W Misfolding | YBR213W_misfolding -> YBR213W_subunit | cytoplasm | - | - | -
r_YBR213W_subunit_degradation | 356 H2O + 356 ATP + YBR213W_subunit -> 356 H+ + 356 phosphate + 17 L-glutamate + 6 L-methionine + 11 L-alanine + 12 L-glutamine + 356 ADP + 26 L-aspartate + 15 L-glycine + 19 L-arginine + 11 L-asparagine + 11 L-serine + 8 L-cysteine + 6 L-histidine + 20 L-isoleucine + 13 L-proline + 8 L-threonine + 3 L-tryptophan + 10 L-tyrosine + 35 L-leucine + 20 L-lysine + 13 L-phenylalanine + 11 L-valine | cytoplasm | - | - | -
YBR218C_folding_c: YBR218C folding into c | YBR218C_peptide -> YBR218C_folding | cytoplasm | - | - | -
YBR218C_misfold_c: YBR218C Misfolding | YBR218C_folding -> YBR218C_misfolding | cytoplasm | - | - | -
YBR218C_degradation_misfolding_c: YBR218C Misfolding | YBR218C_misfolding -> YBR218C_subunit | cytoplasm | - | - | -
r_YBR218C_subunit_degradation | 1534 H2O + 1534 ATP + YBR218C_subunit -> 1534 H+ + 1534 phosphate + 75 L-glutamate + 26 L-methionine + 102 L-alanine + 48 L-glutamine + 1534 ADP + 75 L-aspartate + 90 L-glycine + 65 L-arginine + 46 L-asparagine + 65 L-serine + 12 L-cysteine + 30 L-histidine + 73 L-isoleucine + 55 L-proline + 62 L-threonine + 8 L-tryptophan + 32 L-tyrosine + 109 L-leucine + 69 L-lysine + 43 L-phenylalanine + 96 L-valine | cytoplasm | - | - | -
YBR222C_folding_c: YBR222C folding into c | YBR222C_peptide -> YBR222C_folding | cytoplasm | - | - | -
YBR222C_misfold_c: YBR222C Misfolding | YBR222C_folding -> YBR222C_misfolding | cytoplasm | - | - | -
YBR222C_degradation_misfolding_c: YBR222C Misfolding | YBR222C_misfolding -> YBR222C_subunit | cytoplasm | - | - | -
r_YBR222C_subunit_degradation | 705 H2O + 705 ATP + YBR222C_subunit -> 705 H+ + 705 phosphate + 25 L-glutamate + 15 L-methionine + 35 L-alanine + 13 L-glutamine + 705 ADP + 24 L-aspartate + 32 L-glycine + 22 L-arginine + 35 L-asparagine + 36 L-serine + 5 L-cysteine + 12 L-histidine + 29 L-isoleucine + 35 L-proline + 41 L-threonine + 2 L-tryptophan + 18 L-tyrosine + 43 L-leucine + 40 L-lysine + 35 L-phenylalanine + 47 L-valine | cytoplasm | - | - | -
YBR229C_co_translation_TC_sec_SRPC_complex: YBR229C signal peptide recognition | YBR229C_peptide -> YBR229C_translocate_1 | cytoplasm | - | - | -
YBR229C_co_translation_TC_sec_SRC_complex: YBR229C signal peptide recognition | YBR229C_translocate_1 -> YBR229C_translocate_2 | cytoplasm | - | - | -
YBR229C_co_translation_TC_sec_SEC61C_complex: Biding of YBR229C-SRPC-SRC to the translocator SEC61C SRCPC and SRC dissociation | 2 H2O + 2 GTP + YBR229C_translocate_2 -> H+ + 2 phosphate + 2 GDP + YBR229C_translocate_3 | cytoplasm | - | - | -
YBR229C_co_translation_TC_sec_SSH1C_complex: Biding of YBR229C-SRPC-SRC to the translocator SEC61C alternative SRCPC and SRC dissociation | 2 H2O + 2 GTP + YBR229C_translocate_2 -> H+ + 2 phosphate + 2 GDP + YBR229C_translocate_3 | cytoplasm | - | - | -
YBR235W_Post_translation_PSTA_sec_RAC_complex | YBR235W_peptide -> YBR235W_translocate_1 | cytoplasm | - | - | -
YBR235W_Post_translation_PSTA_sec_Ssa1_Ydj1_Snl1_complex | H2O + ATP + YBR235W_translocate_1 -> H+ + phosphate + ADP + YBR235W_translocate_2 | cytoplasm | - | - | -
YBR235W_Post_translation_PSTA_sec_SEC61SEC63C_complex | YBR235W_translocate_2 -> YBR235W_translocate_3 | cytoplasm | - | - | -
YBR241C_co_translation_TC_sec_SRPC_complex: YBR241C signal peptide recognition | YBR241C_peptide -> YBR241C_translocate_1 | cytoplasm | - | - | -
YBR241C_co_translation_TC_sec_SRC_complex: YBR241C signal peptide recognition | YBR241C_translocate_1 -> YBR241C_translocate_2 | cytoplasm | - | - | -
YBR241C_co_translation_TC_sec_SEC61C_complex: Biding of YBR241C-SRPC-SRC to the translocator SEC61C SRCPC and SRC dissociation | 2 H2O + 2 GTP + YBR241C_translocate_2 -> H+ + 2 phosphate + 2 GDP + YBR241C_translocate_3 | cytoplasm | - | - | -
YBR241C_co_translation_TC_sec_SSH1C_complex: Biding of YBR241C-SRPC-SRC to the translocator SEC61C alternative SRCPC and SRC dissociation | 2 H2O + 2 GTP + YBR241C_translocate_2 -> H+ + 2 phosphate + 2 GDP + YBR241C_translocate_3 | cytoplasm | - | - | -
YBR243C_co_translation_TC_sec_SRPC_complex: YBR243C signal peptide recognition | YBR243C_peptide -> YBR243C_translocate_1 | cytoplasm | - | - | -
YBR243C_co_translation_TC_sec_SRC_complex: YBR243C signal peptide recognition | YBR243C_translocate_1 -> YBR243C_translocate_2 | cytoplasm | - | - | -
YBR243C_co_translation_TC_sec_SEC61C_complex: Biding of YBR243C-SRPC-SRC to the translocator SEC61C SRCPC and SRC dissociation | 2 H2O + 2 GTP + YBR243C_translocate_2 -> H+ + 2 phosphate + 2 GDP + YBR243C_translocate_3 | cytoplasm | - | - | -
YBR243C_co_translation_TC_sec_SSH1C_complex: Biding of YBR243C-SRPC-SRC to the translocator SEC61C alternative SRCPC and SRC dissociation | 2 H2O + 2 GTP + YBR243C_translocate_2 -> H+ + 2 phosphate + 2 GDP + YBR243C_translocate_3 | cytoplasm | - | - | -
YBR248C_folding_c: YBR248C folding into c | YBR248C_peptide -> YBR248C_folding | cytoplasm | - | - | -
YBR248C_misfold_c: YBR248C Misfolding | YBR248C_folding -> YBR248C_misfolding | cytoplasm | - | - | -
YBR248C_degradation_misfolding_c: YBR248C Misfolding | YBR248C_misfolding -> YBR248C_subunit | cytoplasm | - | - | -
r_YBR248C_subunit_degradation | 717 H2O + 717 ATP + YBR248C_subunit -> 717 H+ + 717 phosphate + 43 L-glutamate + 7 L-methionine + 37 L-alanine + 16 L-glutamine + 717 ADP + 34 L-aspartate + 50 L-glycine + 20 L-arginine + 30 L-asparagine + 34 L-serine + 9 L-cysteine + 9 L-histidine + 33 L-isoleucine + 25 L-proline + 22 L-threonine + 4 L-tryptophan + 25 L-tyrosine + 44 L-leucine + 43 L-lysine + 24 L-phenylalanine + 44 L-valine | cytoplasm | - | - | -
YBR256C_folding_c: YBR256C folding into c | YBR256C_peptide -> YBR256C_folding | cytoplasm | - | - | -
YBR256C_misfold_c: YBR256C Misfolding | YBR256C_folding -> YBR256C_misfolding | cytoplasm | - | - | -
YBR256C_degradation_misfolding_c: YBR256C Misfolding | YBR256C_misfolding -> YBR256C_subunit | cytoplasm | - | - | -
r_YBR256C_subunit_degradation | 309 H2O + 309 ATP + YBR256C_subunit -> 309 H+ + 309 phosphate + 15 L-glutamate + 6 L-methionine + 6 L-alanine + 11 L-glutamine + 309 ADP + 14 L-aspartate + 22 L-glycine + 7 L-arginine + 17 L-asparagine + 18 L-serine + 4 L-cysteine + 4 L-histidine + 28 L-isoleucine + 5 L-proline + 16 L-threonine + L-tryptophan + 6 L-tyrosine + 14 L-leucine + 14 L-lysine + 9 L-phenylalanine + 22 L-valine | cytoplasm | - | - | -
YBR265W_Post_translation_PSTA_sec_RAC_complex | YBR265W_peptide -> YBR265W_translocate_1 | cytoplasm | - | - | -
YBR265W_Post_translation_PSTA_sec_Ssa1_Ydj1_Snl1_complex | H2O + ATP + YBR265W_translocate_1 -> H+ + phosphate + ADP + YBR265W_translocate_2 | cytoplasm | - | - | -
YBR265W_Post_translation_PSTA_sec_SEC61SEC63C_complex | YBR265W_translocate_2 -> YBR265W_translocate_3 | cytoplasm | - | - | -
YBR281C_folding_c: YBR281C folding into c | YBR281C_peptide -> YBR281C_folding | cytoplasm | - | - | -
YBR281C_misfold_c: YBR281C Misfolding | YBR281C_folding -> YBR281C_misfolding | cytoplasm | - | - | -
YBR281C_degradation_misfolding_c: YBR281C Misfolding | YBR281C_misfolding -> YBR281C_subunit | cytoplasm | - | - | -
r_YBR281C_subunit_degradation | 1141 H2O + 1141 ATP + YBR281C_subunit -> 1141 H+ + 1141 phosphate + 54 L-glutamate + 9 L-methionine + 36 L-alanine + 41 L-glutamine + 1141 ADP + 47 L-aspartate + 57 L-glycine + 25 L-arginine + 57 L-asparagine + 93 L-serine + 11 L-cysteine + 20 L-histidine + 73 L-isoleucine + 29 L-proline + 53 L-threonine + 16 L-tryptophan + 27 L-tyrosine + 92 L-leucine + 51 L-lysine + 35 L-phenylalanine + 53 L-valine | cytoplasm | - | - | -
YBR293W_co_translation_TC_sec_SRPC_complex: YBR293W signal peptide recognition | YBR293W_peptide -> YBR293W_translocate_1 | cytoplasm | - | - | -
YBR293W_co_translation_TC_sec_SRC_complex: YBR293W signal peptide recognition | YBR293W_translocate_1 -> YBR293W_translocate_2 | cytoplasm | - | - | -
YBR293W_co_translation_TC_sec_SEC61C_complex: Biding of YBR293W-SRPC-SRC to the translocator SEC61C SRCPC and SRC dissociation | 2 H2O + 2 GTP + YBR293W_translocate_2 -> H+ + 2 phosphate + 2 GDP + YBR293W_translocate_3 | cytoplasm | - | - | -
YBR293W_co_translation_TC_sec_SSH1C_complex: Biding of YBR293W-SRPC-SRC to the translocator SEC61C alternative SRCPC and SRC dissociation | 2 H2O + 2 GTP + YBR293W_translocate_2 -> H+ + 2 phosphate + 2 GDP + YBR293W_translocate_3 | cytoplasm | - | - | -
YBR294W_Post_translation_PSTA_sec_RAC_complex | YBR294W_peptide -> YBR294W_translocate_1 | cytoplasm | - | - | -
YBR294W_Post_translation_PSTA_sec_Ssa1_Ydj1_Snl1_complex | H2O + ATP + YBR294W_translocate_1 -> H+ + phosphate + ADP + YBR294W_translocate_2 | cytoplasm | - | - | -
YBR294W_Post_translation_PSTA_sec_SEC61SEC63C_complex | YBR294W_translocate_2 -> YBR294W_translocate_3 | cytoplasm | - | - | -
YBR295W_Post_translation_PSTA_sec_RAC_complex | YBR295W_peptide -> YBR295W_translocate_1 | cytoplasm | - | - | -
YBR295W_Post_translation_PSTA_sec_Ssa1_Ydj1_Snl1_complex | H2O + ATP + YBR295W_translocate_1 -> H+ + phosphate + ADP + YBR295W_translocate_2 | cytoplasm | - | - | -
YBR295W_Post_translation_PSTA_sec_SEC61SEC63C_complex | YBR295W_translocate_2 -> YBR295W_translocate_3 | cytoplasm | - | - | -
YBR296C_co_translation_TC_sec_SRPC_complex: YBR296C signal peptide recognition | YBR296C_peptide -> YBR296C_translocate_1 | cytoplasm | - | - | -
YBR296C_co_translation_TC_sec_SRC_complex: YBR296C signal peptide recognition | YBR296C_translocate_1 -> YBR296C_translocate_2 | cytoplasm | - | - | -
YBR296C_co_translation_TC_sec_SEC61C_complex: Biding of YBR296C-SRPC-SRC to the translocator SEC61C SRCPC and SRC dissociation | 2 H2O + 2 GTP + YBR296C_translocate_2 -> H+ + 2 phosphate + 2 GDP + YBR296C_translocate_3 | cytoplasm | - | - | -
YBR296C_co_translation_TC_sec_SSH1C_complex: Biding of YBR296C-SRPC-SRC to the translocator SEC61C alternative SRCPC and SRC dissociation | 2 H2O + 2 GTP + YBR296C_translocate_2 -> H+ + 2 phosphate + 2 GDP + YBR296C_translocate_3 | cytoplasm | - | - | -
YBR298C_Post_translation_PSTA_sec_RAC_complex | YBR298C_peptide -> YBR298C_translocate_1 | cytoplasm | - | - | -
YBR298C_Post_translation_PSTA_sec_Ssa1_Ydj1_Snl1_complex | H2O + ATP + YBR298C_translocate_1 -> H+ + phosphate + ADP + YBR298C_translocate_2 | cytoplasm | - | - | -
YBR298C_Post_translation_PSTA_sec_SEC61SEC63C_complex | YBR298C_translocate_2 -> YBR298C_translocate_3 | cytoplasm | - | - | -
YBR299W_Post_translation_PSTA_sec_RAC_complex | YBR299W_peptide -> YBR299W_translocate_1 | cytoplasm | - | - | -
YBR299W_Post_translation_PSTA_sec_Ssa1_Ydj1_Snl1_complex | H2O + ATP + YBR299W_translocate_1 -> H+ + phosphate + ADP + YBR299W_translocate_2 | cytoplasm | - | - | -
YBR299W_Post_translation_PSTA_sec_SEC61SEC63C_complex | YBR299W_translocate_2 -> YBR299W_translocate_3 | cytoplasm | - | - | -
YCL005W_A_co_translation_TC_sec_SRPC_complex: YCL005W_A signal peptide recognition | YCL005W_A_peptide -> YCL005W_A_translocate_1 | cytoplasm | - | - | -
YCL005W_A_co_translation_TC_sec_SRC_complex: YCL005W_A signal peptide recognition | YCL005W_A_translocate_1 -> YCL005W_A_translocate_2 | cytoplasm | - | - | -
YCL005W_A_co_translation_TC_sec_SEC61C_complex: Biding of YCL005W_A-SRPC-SRC to the translocator SEC61C SRCPC and SRC dissociation | 2 H2O + 2 GTP + YCL005W_A_translocate_2 -> H+ + 2 phosphate + 2 GDP + YCL005W_A_translocate_3 | cytoplasm | - | - | -
YCL005W_A_co_translation_TC_sec_SSH1C_complex: Biding of YCL005W_A-SRPC-SRC to the translocator SEC61C alternative SRCPC and SRC dissociation | 2 H2O + 2 GTP + YCL005W_A_translocate_2 -> H+ + 2 phosphate + 2 GDP + YCL005W_A_translocate_3 | cytoplasm | - | - | -
YCL018W_folding_c: YCL018W folding into c | YCL018W_peptide -> YCL018W_folding | cytoplasm | - | - | -
YCL018W_misfold_c: YCL018W Misfolding | YCL018W_folding -> YCL018W_misfolding | cytoplasm | - | - | -
YCL018W_degradation_misfolding_c: YCL018W Misfolding | YCL018W_misfolding -> YCL018W_subunit | cytoplasm | - | - | -
r_YCL018W_subunit_degradation | 473 H2O + 473 ATP + YCL018W_subunit -> 473 H+ + 473 phosphate + 23 L-glutamate + 8 L-methionine + 37 L-alanine + 9 L-glutamine + 473 ADP + 23 L-aspartate + 29 L-glycine + 11 L-arginine + 14 L-asparagine + 25 L-serine + 2 L-cysteine + 6 L-histidine + 25 L-isoleucine + 23 L-proline + 16 L-threonine + 4 L-tryptophan + 4 L-tyrosine + 40 L-leucine + 28 L-lysine + 10 L-phenylalanine + 28 L-valine | cytoplasm | - | - | -
YCL025C_Post_translation_PSTA_sec_RAC_complex | YCL025C_peptide -> YCL025C_translocate_1 | cytoplasm | - | - | -
YCL025C_Post_translation_PSTA_sec_Ssa1_Ydj1_Snl1_complex | H2O + ATP + YCL025C_translocate_1 -> H+ + phosphate + ADP + YCL025C_translocate_2 | cytoplasm | - | - | -
YCL025C_Post_translation_PSTA_sec_SEC61SEC63C_complex | YCL025C_translocate_2 -> YCL025C_translocate_3 | cytoplasm | - | - | -
YCL030C_folding_c: YCL030C folding into c | YCL030C_peptide -> YCL030C_folding | cytoplasm | - | - | -
YCL030C_misfold_c: YCL030C Misfolding | YCL030C_folding -> YCL030C_misfolding | cytoplasm | - | - | -
YCL030C_degradation_misfolding_c: YCL030C Misfolding | YCL030C_misfolding -> YCL030C_subunit | cytoplasm | - | - | -
r_YCL030C_subunit_degradation | 1038 H2O + 1038 ATP + YCL030C_subunit -> 1038 H+ + 1038 phosphate + 67 L-glutamate + 15 L-methionine + 65 L-alanine + 36 L-glutamine + 1038 ADP + 45 L-aspartate + 52 L-glycine + 24 L-arginine + 34 L-asparagine + 57 L-serine + 11 L-cysteine + 13 L-histidine + 44 L-isoleucine + 35 L-proline + 33 L-threonine + 3 L-tryptophan + 22 L-tyrosine + 82 L-leucine + 63 L-lysine + 27 L-phenylalanine + 72 L-valine | cytoplasm | - | - | -
YCL035C_Post_translation_PSTA_sec_RAC_complex | YCL035C_peptide -> YCL035C_translocate_1 | cytoplasm | - | - | -
YCL035C_Post_translation_PSTA_sec_Ssa1_Ydj1_Snl1_complex | H2O + ATP + YCL035C_translocate_1 -> H+ + phosphate + ADP + YCL035C_translocate_2 | cytoplasm | - | - | -
YCL035C_Post_translation_PSTA_sec_SEC61SEC63C_complex | YCL035C_translocate_2 -> YCL035C_translocate_3 | cytoplasm | - | - | -
YCL038C_Post_translation_PSTA_sec_RAC_complex | YCL038C_peptide -> YCL038C_translocate_1 | cytoplasm | - | - | -
YCL038C_Post_translation_PSTA_sec_Ssa1_Ydj1_Snl1_complex | H2O + ATP + YCL038C_translocate_1 -> H+ + phosphate + ADP + YCL038C_translocate_2 | cytoplasm | - | - | -
YCL038C_Post_translation_PSTA_sec_SEC61SEC63C_complex | YCL038C_translocate_2 -> YCL038C_translocate_3 | cytoplasm | - | - | -
YCL040W_folding_c: YCL040W folding into c | YCL040W_peptide -> YCL040W_folding | cytoplasm | - | - | -
YCL040W_misfold_c: YCL040W Misfolding | YCL040W_folding -> YCL040W_misfolding | cytoplasm | - | - | -
YCL040W_degradation_misfolding_c: YCL040W Misfolding | YCL040W_misfolding -> YCL040W_subunit | cytoplasm | - | - | -
r_YCL040W_subunit_degradation | 650 H2O + 650 ATP + YCL040W_subunit -> 650 H+ + 650 phosphate + 33 L-glutamate + 15 L-methionine + 31 L-alanine + 19 L-glutamine + 650 ADP + 32 L-aspartate + 38 L-glycine + 22 L-arginine + 15 L-asparagine + 33 L-serine + 7 L-cysteine + 15 L-histidine + 27 L-isoleucine + 22 L-proline + 36 L-threonine + 2 L-tryptophan + 13 L-tyrosine + 59 L-leucine + 32 L-lysine + 19 L-phenylalanine + 31 L-valine | cytoplasm | - | - | -
YCL043C_co_translation_TC_sec_SRPC_complex: YCL043C signal peptide recognition | YCL043C_peptide -> YCL043C_translocate_1 | cytoplasm | - | - | -
YCL043C_co_translation_TC_sec_SRC_complex: YCL043C signal peptide recognition | YCL043C_translocate_1 -> YCL043C_translocate_2 | cytoplasm | - | - | -
YCL043C_co_translation_TC_sec_SEC61C_complex: Biding of YCL043C-SRPC-SRC to the translocator SEC61C SRCPC and SRC dissociation | 2 H2O + 2 GTP + YCL043C_translocate_2 -> H+ + 2 phosphate + 2 GDP + YCL043C_translocate_3 | cytoplasm | - | - | -
YCL043C_co_translation_TC_sec_SSH1C_complex: Biding of YCL043C-SRPC-SRC to the translocator SEC61C alternative SRCPC and SRC dissociation | 2 H2O + 2 GTP + YCL043C_translocate_2 -> H+ + 2 phosphate + 2 GDP + YCL043C_translocate_3 | cytoplasm | - | - | -
YCL052C_co_translation_TC_sec_SRPC_complex: YCL052C signal peptide recognition | YCL052C_peptide -> YCL052C_translocate_1 | cytoplasm | - | - | -
YCL052C_co_translation_TC_sec_SRC_complex: YCL052C signal peptide recognition | YCL052C_translocate_1 -> YCL052C_translocate_2 | cytoplasm | - | - | -
YCL052C_co_translation_TC_sec_SEC61C_complex: Biding of YCL052C-SRPC-SRC to the translocator SEC61C SRCPC and SRC dissociation | 2 H2O + 2 GTP + YCL052C_translocate_2 -> H+ + 2 phosphate + 2 GDP + YCL052C_translocate_3 | cytoplasm | - | - | -
YCL052C_co_translation_TC_sec_SSH1C_complex: Biding of YCL052C-SRPC-SRC to the translocator SEC61C alternative SRCPC and SRC dissociation | 2 H2O + 2 GTP + YCL052C_translocate_2 -> H+ + 2 phosphate + 2 GDP + YCL052C_translocate_3 | cytoplasm | - | - | -
YCL069W_co_translation_TC_sec_SRPC_complex: YCL069W signal peptide recognition | YCL069W_peptide -> YCL069W_translocate_1 | cytoplasm | - | - | -
YCL069W_co_translation_TC_sec_SRC_complex: YCL069W signal peptide recognition | YCL069W_translocate_1 -> YCL069W_translocate_2 | cytoplasm | - | - | -
YCL069W_co_translation_TC_sec_SEC61C_complex: Biding of YCL069W-SRPC-SRC to the translocator SEC61C SRCPC and SRC dissociation | 2 H2O + 2 GTP + YCL069W_translocate_2 -> H+ + 2 phosphate + 2 GDP + YCL069W_translocate_3 | cytoplasm | - | - | -
YCL069W_co_translation_TC_sec_SSH1C_complex: Biding of YCL069W-SRPC-SRC to the translocator SEC61C alternative SRCPC and SRC dissociation | 2 H2O + 2 GTP + YCL069W_translocate_2 -> H+ + 2 phosphate + 2 GDP + YCL069W_translocate_3 | cytoplasm | - | - | -
YCR005C_folding_c: YCR005C folding into c | YCR005C_peptide -> YCR005C_folding | cytoplasm | - | - | -
YCR005C_misfold_c: YCR005C Misfolding | YCR005C_folding -> YCR005C_misfolding | cytoplasm | - | - | -
YCR005C_degradation_misfolding_c: YCR005C Misfolding | YCR005C_misfolding -> YCR005C_subunit | cytoplasm | - | - | -
r_YCR005C_subunit_degradation | 598 H2O + 598 ATP + YCR005C_subunit -> 598 H+ + 598 phosphate + 30 L-glutamate + 9 L-methionine + 32 L-alanine + 17 L-glutamine + 598 ADP + 28 L-aspartate + 32 L-glycine + 18 L-arginine + 18 L-asparagine + 42 L-serine + 13 L-histidine + 21 L-isoleucine + 22 L-proline + 18 L-threonine + 6 L-tryptophan + 22 L-tyrosine + 53 L-leucine + 32 L-lysine + 16 L-phenylalanine + 32 L-valine | cytoplasm | - | - | -
YCR010C_Post_translation_PSTA_sec_RAC_complex | YCR010C_peptide -> YCR010C_translocate_1 | cytoplasm | - | - | -
YCR010C_Post_translation_PSTA_sec_Ssa1_Ydj1_Snl1_complex | H2O + ATP + YCR010C_translocate_1 -> H+ + phosphate + ADP + YCR010C_translocate_2 | cytoplasm | - | - | -
YCR010C_Post_translation_PSTA_sec_SEC61SEC63C_complex | YCR010C_translocate_2 -> YCR010C_translocate_3 | cytoplasm | - | - | -
YCR011C_co_translation_TC_sec_SRPC_complex: YCR011C signal peptide recognition | YCR011C_peptide -> YCR011C_translocate_1 | cytoplasm | - | - | -
YCR011C_co_translation_TC_sec_SRC_complex: YCR011C signal peptide recognition | YCR011C_translocate_1 -> YCR011C_translocate_2 | cytoplasm | - | - | -
YCR011C_co_translation_TC_sec_SEC61C_complex: Biding of YCR011C-SRPC-SRC to the translocator SEC61C SRCPC and SRC dissociation | 2 H2O + 2 GTP + YCR011C_translocate_2 -> H+ + 2 phosphate + 2 GDP + YCR011C_translocate_3 | cytoplasm | - | - | -
YCR011C_co_translation_TC_sec_SSH1C_complex: Biding of YCR011C-SRPC-SRC to the translocator SEC61C alternative SRCPC and SRC dissociation | 2 H2O + 2 GTP + YCR011C_translocate_2 -> H+ + 2 phosphate + 2 GDP + YCR011C_translocate_3 | cytoplasm | - | - | -
YCR012W_folding_c: YCR012W folding into c | YCR012W_peptide -> YCR012W_folding | cytoplasm | - | - | -
YCR012W_misfold_c: YCR012W Misfolding | YCR012W_folding -> YCR012W_misfolding | cytoplasm | - | - | -
YCR012W_degradation_misfolding_c: YCR012W Misfolding | YCR012W_misfolding -> YCR012W_subunit | cytoplasm | - | - | -
r_YCR012W_subunit_degradation | 540 H2O + 540 ATP + YCR012W_subunit -> 540 H+ + 540 phosphate + 29 L-glutamate + 5 L-methionine + 43 L-alanine + 8 L-glutamine + 540 ADP + 26 L-aspartate + 37 L-glycine + 13 L-arginine + 14 L-asparagine + 26 L-serine + L-cysteine + 8 L-histidine + 23 L-isoleucine + 17 L-proline + 18 L-threonine + 2 L-tryptophan + 7 L-tyrosine + 41 L-leucine + 42 L-lysine + 19 L-phenylalanine + 38 L-valine | cytoplasm | - | - | -
YCR024C_A_co_translation_TC_sec_SRPC_complex: YCR024C_A signal peptide recognition | YCR024C_A_peptide -> YCR024C_A_translocate_1 | cytoplasm | - | - | -
YCR024C_A_co_translation_TC_sec_SRC_complex: YCR024C_A signal peptide recognition | YCR024C_A_translocate_1 -> YCR024C_A_translocate_2 | cytoplasm | - | - | -
YCR024C_A_co_translation_TC_sec_SEC61C_complex: Biding of YCR024C_A-SRPC-SRC to the translocator SEC61C SRCPC and SRC dissociation | 2 H2O + 2 GTP + YCR024C_A_translocate_2 -> H+ + 2 phosphate + 2 GDP + YCR024C_A_translocate_3 | cytoplasm | - | - | -
YCR024C_A_co_translation_TC_sec_SSH1C_complex: Biding of YCR024C_A-SRPC-SRC to the translocator SEC61C alternative SRCPC and SRC dissociation | 2 H2O + 2 GTP + YCR024C_A_translocate_2 -> H+ + 2 phosphate + 2 GDP + YCR024C_A_translocate_3 | cytoplasm | - | - | -
YCR028C_co_translation_TC_sec_SRPC_complex: YCR028C signal peptide recognition | YCR028C_peptide -> YCR028C_translocate_1 | cytoplasm | - | - | -
YCR028C_co_translation_TC_sec_SRC_complex: YCR028C signal peptide recognition | YCR028C_translocate_1 -> YCR028C_translocate_2 | cytoplasm | - | - | -
YCR028C_co_translation_TC_sec_SEC61C_complex: Biding of YCR028C-SRPC-SRC to the translocator SEC61C SRCPC and SRC dissociation | 2 H2O + 2 GTP + YCR028C_translocate_2 -> H+ + 2 phosphate + 2 GDP + YCR028C_translocate_3 | cytoplasm | - | - | -
YCR028C_co_translation_TC_sec_SSH1C_complex: Biding of YCR028C-SRPC-SRC to the translocator SEC61C alternative SRCPC and SRC dissociation | 2 H2O + 2 GTP + YCR028C_translocate_2 -> H+ + 2 phosphate + 2 GDP + YCR028C_translocate_3 | cytoplasm | - | - | -
YCR034W_Post_translation_PSTA_sec_RAC_complex | YCR034W_peptide -> YCR034W_translocate_1 | cytoplasm | - | - | -
YCR034W_Post_translation_PSTA_sec_Ssa1_Ydj1_Snl1_complex | H2O + ATP + YCR034W_translocate_1 -> H+ + phosphate + ADP + YCR034W_translocate_2 | cytoplasm | - | - | -
YCR034W_Post_translation_PSTA_sec_SEC61SEC63C_complex | YCR034W_translocate_2 -> YCR034W_translocate_3 | cytoplasm | - | - | -
YCR036W_folding_c: YCR036W folding into c | YCR036W_peptide -> YCR036W_folding | cytoplasm | - | - | -
YCR036W_misfold_c: YCR036W Misfolding | YCR036W_folding -> YCR036W_misfolding | cytoplasm | - | - | -
YCR036W_degradation_misfolding_c: YCR036W Misfolding | YCR036W_misfolding -> YCR036W_subunit | cytoplasm | - | - | -
r_YCR036W_subunit_degradation | 432 H2O + 432 ATP + YCR036W_subunit -> 432 H+ + 432 phosphate + 28 L-glutamate + 7 L-methionine + 18 L-alanine + 13 L-glutamine + 432 ADP + 18 L-aspartate + 29 L-glycine + 12 L-arginine + 17 L-asparagine + 18 L-serine + 4 L-cysteine + 6 L-histidine + 26 L-isoleucine + 13 L-proline + 22 L-threonine + 2 L-tryptophan + 10 L-tyrosine + 30 L-leucine + 23 L-lysine + 14 L-phenylalanine + 24 L-valine | cytoplasm | - | - | -
YCR037C_Post_translation_PSTA_sec_RAC_complex | YCR037C_peptide -> YCR037C_translocate_1 | cytoplasm | - | - | -
YCR037C_Post_translation_PSTA_sec_Ssa1_Ydj1_Snl1_complex | H2O + ATP + YCR037C_translocate_1 -> H+ + phosphate + ADP + YCR037C_translocate_2 | cytoplasm | - | - | -
YCR037C_Post_translation_PSTA_sec_SEC61SEC63C_complex | YCR037C_translocate_2 -> YCR037C_translocate_3 | cytoplasm | - | - | -
YCR048W_Post_translation_PSTA_sec_RAC_complex | YCR048W_peptide -> YCR048W_translocate_1 | cytoplasm | - | - | -
YCR048W_Post_translation_PSTA_sec_Ssa1_Ydj1_Snl1_complex | H2O + ATP + YCR048W_translocate_1 -> H+ + phosphate + ADP + YCR048W_translocate_2 | cytoplasm | - | - | -
YCR048W_Post_translation_PSTA_sec_SEC61SEC63C_complex | YCR048W_translocate_2 -> YCR048W_translocate_3 | cytoplasm | - | - | -
YCR068W_co_translation_TC_sec_SRPC_complex: YCR068W signal peptide recognition | YCR068W_peptide -> YCR068W_translocate_1 | cytoplasm | - | - | -
YCR068W_co_translation_TC_sec_SRC_complex: YCR068W signal peptide recognition | YCR068W_translocate_1 -> YCR068W_translocate_2 | cytoplasm | - | - | -